One subsystem of 1319.3 (emmamglass/Bacterial_Pathogens_GENRE_Database), a genome-scale metabolic model of Streptococcus sp. 'group B': 15 reactions and 25 genes.
The model file names no subsystems; reactions are grouped by the subsystem or pathway that their identifiers have in BiGG, VMH, KEGG or MetaCyc, so a group may be only a fragment of its pathway.
Gene identifiers with a prefix, such as tje:TJEJU_1816, appear to be sequence matches in KEGG and can belong to other species.

1. Acetyl-Coa:Putrescine N-Acetyltransferase, EC 2.3.1.57
   Putrescine + Acetyl-CoA → N-Acetylputrescine + CoA + H+  (cytosol)
   Genes: tje:TJEJU_1816 or blh:BaLi_c23370 or cdq:BOQ54_14560 or vsc:VSVS12_03417 or nac:AQV86_03815 or fpe:Ferpe_0689 or pms:KNP414_04298 or fmg:HYN48_00045

2. 4-Guanidinobutanamide amidohydrolase, EC 3.5.1.4
   4-Guanidinobutanamide + H2O → 4-Guanidinobutanoate + NH3  (cytosol)
   Genes: sag:SAG1611 or lagg:B0E33_10030 or vei:Veis_0353 or sagt:GBSCOH1_1335

3. ARGININE-DEIMINASE-RXN, EC 3.5.3.6
   L-Arginine + H2O → Citrulline + NH3  (cytosol)
   Genes: sagt:GBSCOH1_1990

4. Carbamoyl-phosphate:L-ornithine carbamoyltransferase, EC 2.1.3.3
   Ornithine + Carbamoylphosphate → Phosphate + H+ + Citrulline  (cytosol)
   Genes: sag:SAG2126 or csci:HDCHBGLK_00892 or sagt:GBSCOH1_1993

5. HPROa, EC 1.5.1.2
   trans-4-Hydroxy-L-proline + NAD ⇌ 3-Hydroxy-L-1-pyrroline-5-carboxylate + NADH + 2 H+  (cytosol)
   Genes: fpla:A4U99_07255 or sagt:GBSCOH1_0175

6. L-hydroxyproline dehydrogenase (NADP), EC 1.5.1.2
   NADP + trans-4-Hydroxy-L-proline ⇌ NADPH + 2 H+ + 3-Hydroxy-L-1-pyrroline-5-carboxylate  (cytosol)
   Genes: fpla:A4U99_07255 or sagt:GBSCOH1_0175

7. 4-(Glutamylamino)butanoate amidohydrolase, EC 3.5.1.94
   gamma-Glutamyl-GABA + H2O ⇌ GABA + L-Glutamate  (cytosol)
   Genes: kpv:KPNIH29_09480

8. ATP-L-glutamate 5-phosphotransferase, EC 2.7.2.11
   ATP + L-Glutamate ⇌ ADP + L-Glutamyl 5-phosphate  (cytosol)
   Genes: sags:SaSA20_0255

9. Glutamate-5-Semialdehyde Dehydrogenase, Glyoxysome, EC 1.2.1.41
   L-Glutamyl 5-phosphate + NADPH + H+ → L-Glutamate5-semialdehyde + NADP + Phosphate  (cytosol)
   Genes: sagt:GBSCOH1_0267

10. Urea-1-carboxylate amidohydrolase, EC 3.5.1.54
   Allophanate + H2O + 3 H+ → 2 CO2 + 2 NH3  (cytosol)
   Genes: ndp:E2C04_14660

11. Creatinine amidohydrolase, EC 3.5.2.10
   Creatinine + H2O ⇌ Creatine  (cytosol)
   Genes: crs:FQB35_12790

12. L-Ornithine Ammonia-Lyase (Cyclizing; L-Proline-Forming), EC 4.3.1.12
   Ornithine → L-Proline + NH3  (cytosol)
   Genes: car:cauri_1343

13. 1-pyrroline-5-carboxylate reductase, EC 1.5.1.2
   NADP + L-Proline ⇌ 1-Pyrroline-5-carboxylate + NADPH + 2 H+  (cytosol)
   Genes: fpla:A4U99_07255 or sagt:GBSCOH1_0175

14. 1-pyrroline-5-carboxylate reductase, EC 1.5.1.2
   NAD + L-Proline ⇌ NADH + 2 H+ + 1-Pyrroline-5-carboxylate  (cytosol)
   Genes: fpla:A4U99_07255 or sagt:GBSCOH1_0175

15. Proline Racemase, EC 5.1.1.4
   L-Proline → D-Proline  (cytosol)
   Genes: hdi:HDIA_0807

Genes: sagt:GBSCOH1_0267, tje:TJEJU_1816, blh:BaLi_c23370, cdq:BOQ54_14560, vsc:VSVS12_03417, nac:AQV86_03815, fpe:Ferpe_0689, pms:KNP414_04298, fmg:HYN48_00045, sag:SAG1611, lagg:B0E33_10030, vei:Veis_0353, sagt:GBSCOH1_1335, sagt:GBSCOH1_1990, sag:SAG2126, csci:HDCHBGLK_00892, sagt:GBSCOH1_1993, fpla:A4U99_07255, sagt:GBSCOH1_0175, kpv:KPNIH29_09480, ndp:E2C04_14660, sags:SaSA20_0255, crs:FQB35_12790, hdi:HDIA_0807, car:cauri_1343

Subsystem: Arginine and proline metabolism